Model Exported from COBRA Toolbox (emilpaulitz/PCM): exchange
Organism: Arabidopsis thaliana
26 reactions.

1. C00026[c]_EX (Exch_C00026[c])
   <=> alpha-Ketoglutarate, 2-Oxoglutarate [cytosol] + 5 constraint for import of oxaloacetate wrt carbon balance [chloroplast]

2. C00022[c]_EX (Exch_C00022[c])
   <=> Pyruvate [cytosol] + 3 constraint for import of oxaloacetate wrt carbon balance [chloroplast]

Boundary reactions, cytosol, both ways: Adenosine 5-triphosphate; Adenosine 5-diphosphate; Orthophosphate; Glucose; Oxaloacetate; Phosphoenolpyruvate; Dihydroxyacetone phosphate; Glyceraldehyde 3-phosphate; Malate; Glycolate; 3-Phosphoglycerate; D-Ribulose 5-phosphate; Maltose; D-Xylulose 5-phosphate; D-glycerate; D-Erythrose 4-phosphate; gamma-L-Glutamyl-L-cysteine; 5,6,7,8-Tetrahydrofolate; Ammonia; Selenate.

Boundary reactions, chloroplast, leaves the system: D-Alanine.

Boundary reactions, chloroplast, both ways: Pseudouridine; Hydrogen cyanide.

Boundary reactions, cytosol, leaves the system: Selenohomocysteine.